One subsystem of SRR9220228.asm1 (Gibbons-Lab/2021_microbiome_course_data), a genome-scale metabolic model of an organism or community that the file does not name: 141 reactions and 18 genes.
The model file names no subsystems; reactions are grouped by the subsystem or pathway that their identifiers have in BiGG, VMH, KEGG or MetaCyc, so a group may be only a fragment of its pathway.

reaction | equation | compartment | EC | gene rule | PMID
3R 3 Hydroxypentanoyl CoA reductase | 3-Hydroxypentoyl-CoA + NADP+ → 3 Oxopentanoyl CoA + H+ + NADPH | cytosol | - | k141_126_78 | -
3 Oxopentanoyl CoA thiolase | 3 Oxopentanoyl CoA + CoA → Acetyl-CoA + Propanoyl-CoA | cytosol | - | k141_126_77 | -
Fatty acid synthase  n C80   lumped reaction | Acetyl-CoA + 8 H+ + 3 Malonyl CoA + 6 NADPH → 3 CO2 + 4 CoA + 2 H2O + 6 NADP+ + Octanoate (n-C8:0) | cytosol | 2.3.1.85 | k141_229_159 | -
Fatty acid synthase  n C100 | 3 H+ + Malonyl CoA + 2 NADPH + Octanoate (n-C8:0) → CO2 + CoA + Decanoate (n-C10:0) + H2O + 2 NADP+ | cytosol | 2.3.1.85 | k141_229_159 | -
Fatty acid synthase  n C120 | Decanoate (n-C10:0) + 3 H+ + Malonyl CoA + 2 NADPH → CO2 + CoA + Dodecanoate (n-C12:0) + H2O + 2 NADP+ | cytosol | 2.3.1.85 | k141_229_159 | -
Fatty acid synthase  n C140 | Dodecanoate (n-C12:0) + 3 H+ + Malonyl CoA + 2 NADPH → CO2 + CoA + H2O + 2 NADP+ + Tetradecanoate (n-C14:0) | cytosol | 2.3.1.85 | k141_216_105 or k141_229_159 | -
Fatty acid oxidation (tetradecanoate) | ATP + 7 CoA + 6 FAD + 6 H2O + 6 NAD+ + Tetradecanoate (n-C14:0) → 7 Acetyl-CoA + AMP + 6 FADH2 + 6 H+ + 6 NADH + Diphosphate | cytosol | - | k141_147_43 and k141_219_156 and k141_219_158 and k141_496_307 | -
Fatty acid synthase  n C160 | 3 H+ + Malonyl CoA + 2 NADPH + Tetradecanoate (n-C14:0) → CO2 + CoA + H2O + Hexadecanoate (n-C16:0) + 2 NADP+ | cytosol | 2.3.1.85 | k141_229_159 | -
Fatty acid oxidation (n-C16:0) | ATP + 8 CoA + 7 FAD + 7 H2O + Hexadecanoate (n-C16:0) + 7 NAD+ → 8 Acetyl-CoA + AMP + 7 FADH2 + 7 H+ + 7 NADH + Diphosphate | cytosol | - | k141_147_43 and k141_219_156 and k141_219_158 and k141_496_307 | -
Fatty acid synthase  n C180 | 3 H+ + Hexadecanoate (n-C16:0) + Malonyl CoA + 2 NADPH → CO2 + CoA + H2O + 2 NADP+ + Octadecanoate (n-C18:0) | cytosol | 2.3.1.85 | k141_229_159 | -
Fatty acid oxidation (octadecanoate) | ATP + 9 CoA + 8 FAD + 8 H2O + 8 NAD+ + Octadecanoate (n-C18:0) → 9 Acetyl-CoA + AMP + 8 FADH2 + 8 H+ + 8 NADH + Diphosphate | cytosol | - | k141_147_43 and k141_219_156 and k141_219_158 and k141_496_307 | -
Fatty acid synthase  n C181 | 4 H+ + Hexadecanoate (n-C16:0) + Malonyl CoA + 3 NADPH + O2 → CO2 + CoA + 3 H2O + 3 NADP+ + Octadecenoate (n-C18:1) | cytosol | - | k141_229_159 | -
FAO10 | ATP + 9 CoA + 7 FAD + 8 H2O + 8 NAD+ + Octadecenoate (n-C18:1) → 9 Acetyl-CoA + AMP + 7 FADH2 + 8 H+ + 8 NADH + Diphosphate | cytosol | - | k141_147_43 and k141_219_156 and k141_219_158 and k141_496_307 | -
Fatty acid synthase  n C161 | 4 H+ + Malonyl CoA + 3 NADPH + O2 + Tetradecanoate (n-C14:0) → CO2 + CoA + 3 H2O + Hexadecenoate (n-C16:1) + 3 NADP+ | cytosol | - | k141_229_159 | -
FAO11 | ATP + 8 CoA + 6 FAD + 7 H2O + Hexadecenoate (n-C16:1) + 7 NAD+ → 8 Acetyl-CoA + AMP + 6 FADH2 + 7 H+ + 7 NADH + Diphosphate | cytosol | - | k141_147_43 and k141_219_156 and k141_219_158 and k141_496_307 | -
Long-Chain-Fatty-Acid Coenzyme A Ligase | ATP + CoA + Dodecanoate (n-C12:0) → AMP + Dodecanoyl-CoA (n-C12:0CoA) + Diphosphate | cytosol | - | k141_147_24 or k141_425_101 or k141_484_73 | -
Acyl CoA dehydrogenase  acyl CoA dehydrogenase  oleicyl CoA   C181d9 | FAD + Octadecenoyl-CoA (n-C18:1CoA) ⇌ FADH2 + Trans cis octadeca 2 9 dienoyl CoA | cytosol | - | k141_454_200 | -
3 hydroxyacyl CoA dehydratase  3 hydroxy  9Z  octadecenyl CoA | S 3 hydroxy 9Z octadecenyl CoA ⇌ H2O + Trans cis octadeca 2 9 dienoyl CoA | cytosol | - | k141_126_78 or k141_219_154 | -
3 hydroxyacyl CoA dehydratase  3 hydroxy  11Z  octadecenyl CoA | 3 hydroxy 11Z octadecenyl CoA ⇌ H2O + Trans cis octadeca 2 11 dienoyl CoA | cytosol | - | k141_126_78 or k141_219_154 | -
Acyl CoA dehydrogenase  vaccenyl CoA | FAD + Vaccenyl coenzyme A ⇌ FADH2 + Trans cis octadeca 2 11 dienoyl CoA | cytosol | - | k141_454_200 | -
3 hydroxyacyl CoA dehydratase  3 hydroxy  9Z  hexadecenyl CoA | S 3 hydroxy 9Z hexadecenyl CoA ⇌ H2O + (E)-hexadec-2-enoyl-CoA | cytosol | - | k141_126_78 or k141_219_154 | -
Acyl CoA dehydrogenase  cis hexadec 9 enoyl CoA | FAD + Hexadecenoyl-CoA (n-C16:1CoA) ⇌ FADH2 + (E)-hexadec-2-enoyl-CoA | cytosol | - | k141_454_200 | -
3 hydroxyacyl CoA dehydratase  3 hydroxy  7Z  tetradecenyl CoA | S 3 hydroxy 7Z tetradecenyl CoA ⇌ H2O + Trans cis tetradeca 2 7 dienoyl CoA | cytosol | - | k141_126_78 or k141_219_154 | -
Acyl CoA dehydrogenase  cis tetradec 7 enoyl CoA | FAD + Tetradecenoyl-CoA (n-C14:1CoA) ⇌ FADH2 + Trans cis tetradeca 2 7 dienoyl CoA | cytosol | - | k141_454_200 | -
3 hydroxyacyl CoA dehydratase  3 hydroxy  5Z  dodedecenyl CoA | S 3 hydroxy 5Z dodedecenyl CoA ⇌ Trans cis dodedeca 2 5 dienoyl CoA + H2O | cytosol | - | k141_126_78 or k141_219_154 | -
Acyl CoA dehydrogenase  cis dodedec 5 enoyl CoA  C121d5 | Cis dodedec 5 enoyl CoA + FAD + H+ ⇌ Trans cis dodedeca 2 5 dienoyl CoA + FADH2 | cytosol | - | k141_454_200 | -
3 hydroxyacyl CoA dehydratase  3 hydroxy  7Z  hexadecenyl CoA | S 3 hydroxy 7Z hexadecenyl CoA ⇌ H2O + Trans cis hexadeca 2 7 dienoyl CoA | cytosol | - | k141_126_78 or k141_219_154 | -
Acyl CoA dehydrogenase  cis hexadec 7 enoyl CoA | FAD + Cis hexadec 7 enoyl CoA ⇌ FADH2 + Trans cis hexadeca 2 7 dienoyl CoA | cytosol | - | k141_454_200 | -
3 hydroxyacyl CoA dehydratase  3 hydroxy  5Z  tetradecenyl CoA | 3-hydroxy-(5Z)-dodecenoyl-CoA ⇌ H2O + Trans cis tetradeca 2 5 dienoyl CoA | cytosol | - | k141_126_78 or k141_219_154 | -
Acyl CoA dehydrogenase  cis tetradec 5 enoyl CoA | FAD + Cis tetradec 5 enoyl CoATetradecenoyl CoA n C141d5CoA ⇌ FADH2 + Trans cis tetradeca 2 5 dienoyl CoA | cytosol | - | k141_454_200 | -
3 hydroxyacyl CoA dehydratase  3 hydroxy  6Z  octadecenyl CoA | S 3 hydroxy 6Z octadecenyl CoA ⇌ H2O + Trans cis octadeca 2 6 dienoyl CoA | cytosol | - | k141_126_78 or k141_219_154 | -
Acyl CoA dehydrogenase  petroselenyl CoA | FAD + Petroselenic coenzyme A + 2 H+ ⇌ FADH2 + Trans cis octadeca 2 6 dienoyl CoA | cytosol | - | k141_454_200 | -
3 hydroxyacyl CoA dehydratase  3 hydroxy  4Z  hexadecenyl CoA | S 3 hydroxy 4Z hexadecenyl CoA ⇌ H2O + Trans cis hexadeca 2 4 dienoyl CoA | cytosol | - | k141_126_78 or k141_219_154 | -
Acyl CoA dehydrogenase  cis hexadec 4 enoyl CoA | FAD + Cis hexadec 4 enoyl CoA + H+ ⇌ FADH2 + Trans cis hexadeca 2 4 dienoyl CoA | cytosol | - | k141_454_200 | -
3 hydroxyacyl CoA dehydratase  3 hydroxy  9Z 12Z  octadec dienyl CoA | S 3 hydroxy 9Z 12Z octadecedienyl CoA ⇌ H2O + Trans cis cis octadeca 2 9 12 trienoyl CoA | cytosol | - | k141_126_78 or k141_219_154 | -
Acyl CoA dehydrogenase  linoleic coenzyme A | FAD + Linoleic coenzyme A ⇌ FADH2 + Trans cis cis octadeca 2 9 12 trienoyl CoA + 2 H+ | cytosol | - | k141_454_200 | -
3 hydroxyacyl CoA dehydratase  3 hydroxy  7Z 10Z  hexadec dienyl CoA | 3-hydroxy-(7Z,10Z)-hexadecadienoyl-CoA ⇌ H2O + Trans cis cis hexadeca 2 7 10 trienoyl CoA | cytosol | - | k141_126_78 or k141_219_154 | -
Acyl CoA dehydrogenase  cis cis hexadec 7 10 dienoyl CoA | FAD + Cis cis hexadec 7 10 dienoyl CoA ⇌ FADH2 + Trans cis cis hexadeca 2 7 10 trienoyl CoA | cytosol | - | k141_454_200 | -
3 hydroxyacyl CoA dehydratase  3 hydroxy  5Z 8Z  tetradec dienyl CoA | S 3 hydroxy 5Z 8Z tetradecedienyl CoA ⇌ H2O + Trans cis cis tetradec 2 5 8 trienoyl CoA | cytosol | - | k141_126_78 or k141_219_154 | -
Acyl CoA dehydrogenase  cis cis tetradec 5 8 dienoyl CoA | FAD + Cis cis tetradec 5 8 dienoyl CoA ⇌ FADH2 + Trans cis cis tetradec 2 5 8 trienoyl CoA | cytosol | - | k141_454_200 | -
3 hydroxyacyl CoA dehydratase  3 hydroxy  6Z  dodedecenyl CoA | S 3 hydroxy 6Z dodedecenyl CoA ⇌ Trans cis dodedec 2 6 dienoyl CoA + H2O | cytosol | - | k141_126_78 or k141_219_154 | -
3 hydroxyacyl CoA dehydratase  3 hydroxy  4Z  decenyl CoA | 3 Hydroxy 4Z decenoyl CoA ⇌ 2 trans 4 cis decadienoyl CoA + H2O | cytosol | - | k141_126_78 or k141_219_154 | -
2 4 dienoyl CoA reductase | 2 trans 4 cis decadienoyl CoA + H+ + NADPH → Trans-Dec-2-enoyl-CoA + NADP+ | cytosol | - | k141_485_192 | -
Acyl CoA dehydrogenase  4 cis decenoyl CoA | 4 cis decenoyl CoA + FAD + 2 H+ ⇌ 2 trans 4 cis decadienoyl CoA + FADH2 | cytosol | - | k141_454_200 | -
Fatty acid  CoA ligase  tetradecenoate | ATP + CoA + Tetradecenoate (n-C14:1) → AMP + Diphosphate + Tetradecenoyl-CoA (n-C14:1CoA) | cytosol | 6.2.1.3 | k141_147_24 or k141_425_101 or k141_484_73 | -
Fatty acid CoA ligase  octadecenoate transport via vectoral Co A coupling | ATP [cytosol] + CoA [cytosol] + H+ [periplasm] + Vaccenic acid [periplasm] → AMP [cytosol] + H+ [cytosol] + Diphosphate [cytosol] + Vaccenyl coenzyme A [cytosol] | several | - | k141_221_6 or k141_425_101 | -
Palmitoyl Coenzyme A Hydrolase | H2O + Vaccenyl coenzyme A → CoA + H+ + Vaccenic acid | cytosol | - | k141_69_79 | -
Fatty acid CoA ligase  petroselenic acid transport via vectoral Co A coupling | ATP [cytosol] + CoA [cytosol] + H+ [periplasm] + Petroselaidic acid [periplasm] → AMP [cytosol] + H+ [cytosol] + Diphosphate [cytosol] + Petroselenic coenzyme A [cytosol] | several | - | k141_221_6 or k141_425_101 | -
Fatty acid CoA ligase  linoleic acid transport via vectoral Co A coupling | ATP [cytosol] + CoA [cytosol] + H+ [periplasm] + Linoleic acid (all cis C18:2) n-6 [periplasm] → AMP [cytosol] + H+ [cytosol] + Linoleic coenzyme A [cytosol] + Diphosphate [cytosol] | several | - | k141_221_6 or k141_425_101 | -
Linoleoyl-CoA hydrolase (18:2(9Z,12Z)) | H2O + Linoleic coenzyme A → CoA + H+ + Linoleic acid (all cis C18:2) n-6 | cytosol | 3.1.2.2 | k141_69_79 | -
Fatty acid  CoA ligase  hexanoate | ATP + CoA + Hexanoate (n-C6:0) → AMP + Hexanoyl-CoA (n-C6:0CoA) + Diphosphate | cytosol | - | k141_425_101 | -
Fatty acid  CoA ligase  heptanoate transport via vectoral Co A coupling | ATP [cytosol] + CoA [cytosol] + H+ [periplasm] + Heptanoate [periplasm] → AMP [cytosol] + H+ [cytosol] + Heptanoyl-COA [cytosol] + Diphosphate [cytosol] | several | - | k141_221_6 or k141_425_101 | -
Acyl CoA dehydrogenase  heptanoyl CoA | FAD + Heptanoyl-COA + 2 H+ ⇌ FADH2 + Hep 2 enoyl CoA | cytosol | - | k141_454_200 | -
3 hydroxyacyl CoA dehydratase  3 hydroxyheptanoyl CoA | H2O + Hep 2 enoyl CoA ⇌ 3 Hydroxyheptanoyl CoA | cytosol | - | k141_126_78 or k141_219_154 | -
3 hydroxyacyl CoA dehydrogenase   3 oxoheptaryl CoA | 3 Hydroxyheptanoyl CoA + NAD+ → 3 oxoheptanoyl CoA + H+ + NADH | cytosol | - | k141_126_78 or k141_485_4 | -
Acetyl CoA C acyltransferase  3 oxoheptaryl CoA | 3 oxoheptanoyl CoA + CoA → Acetyl-CoA + Pentanoyl-CoA | cytosol | - | k141_126_77 or k141_147_152 | -
Fatty acid CoA thioesterase  pentanoate | H2O + Pentanoyl-CoA → CoA + H+ + Pentanoate | cytosol | - | k141_69_79 | -
Fatty acid  CoA ligase  pentanoate | ATP + CoA + Pentanoate → AMP + Diphosphate + Pentanoyl-CoA | cytosol | - | k141_425_101 | -
Fatty acid CoA thioesterase  heptanoate | H2O + Heptanoyl-COA → CoA + H+ + Heptanoate | cytosol | - | k141_69_79 | -
Acyl-CoA synthetase (7:0) | ATP + CoA + Heptanoate → AMP + Heptanoyl-COA + Diphosphate | cytosol | - | k141_425_101 | -
Fatty acid  CoA ligase  nonanoic acid transport via vectoral Co A coupling | ATP [cytosol] + CoA [cytosol] + H+ [periplasm] + Nonanoate [periplasm] → AMP [cytosol] + H+ [cytosol] + Nonanoyl CoA [cytosol] + Diphosphate [cytosol] | several | - | k141_221_6 or k141_425_101 | -
Acyl CoA dehydrogenase  nonanoyl CoA | FAD + Nonanoyl CoA ⇌ FADH2 + Nona 2 enoyl CoA + 2 H+ | cytosol | - | k141_454_200 | -
3 hydroxyacyl CoA dehydratase  3 hydroxynonanoyl CoA | H2O + Nona 2 enoyl CoA ⇌ 3 Hydroxynonanoyl CoA | cytosol | - | k141_126_78 or k141_219_154 | -
3 hydroxyacyl CoA dehydrogenase  3 oxononaryl CoA | 3 Hydroxynonanoyl CoA + NAD+ → 3 Oxononanoyl CoA + H+ + NADH | cytosol | - | k141_126_78 or k141_485_4 | -
Acetyl CoA C acyltransferase  3 oxononaryl CoA | 3 Oxononanoyl CoA + CoA → Acetyl-CoA + Heptanoyl-COA | cytosol | - | k141_126_77 or k141_147_152 | -
Fatty acid CoA thioesterase  nonanoate | H2O + Nonanoyl CoA → CoA + H+ + Nonanoate | cytosol | - | k141_69_79 | -
Fatty acid  CoA ligase  nonanoic acid | ATP + CoA + Nonanoate → AMP + Nonanoyl CoA + Diphosphate | cytosol | - | k141_425_101 | -
Fatty acid  CoA ligase  Phenyl decanoate transport via vectoral Co A coupling | ATP [cytosol] + CoA [cytosol] + H+ [periplasm] + 10 Phenyldecanoic acid [periplasm] → AMP [cytosol] + H+ [cytosol] + Phenyl Decanoyl CoA Phe C100CoA [cytosol] + Diphosphate [cytosol] | several | - | k141_221_6 or k141_425_101 | -
Acyl CoA dehydrogenase  Phenyldecanoyl CoA | FAD + Phenyl Decanoyl CoA Phe C100CoA + 2 H+ ⇌ FADH2 + Phenyl deca 2 enoyl CoA | cytosol | - | k141_454_200 | -
3 hydroxyacyl CoA dehydratase  3 hydroxyphenyldecanoyl CoA | H2O + Phenyl deca 2 enoyl CoA ⇌ 3 Hydroxyphenyldecanoyl CoA | cytosol | - | k141_126_78 or k141_219_154 | -
3 hydroxyacyl CoA dehydrogenase  3 oxophenydecanoyl CoA | 3 Hydroxyphenyldecanoyl CoA + NAD+ → 3 Oxophenyldecanoyl CoA + H+ + NADH | cytosol | - | k141_126_78 | -
Acetyl CoA C acyltransferase  3 oxophenyldecanoyl CoA | 3 Oxophenyldecanoyl CoA + CoA → Acetyl-CoA + Phenyl Octanoyl CoA Phe C80CoA | cytosol | - | k141_126_77 | -
Acyl CoA dehydrogenase  Phenyloctanoyl CoA | FAD + Phenyl Octanoyl CoA Phe C80CoA + 2 H+ ⇌ FADH2 + Phenyl octa 2 enoyl CoA | cytosol | - | k141_454_200 | -
3 hydroxyacyl CoA dehydratase  3 hydroxyphenyloctanoyl CoA | H2O + Phenyl octa 2 enoyl CoA ⇌ 3 Hydroxyphenyloctanoyl CoA | cytosol | - | k141_126_78 or k141_219_154 | -
3 hydroxyacyl CoA dehydrogenase  3 oxophenyoctanoyl CoA | 3 Hydroxyphenyloctanoyl CoA + NAD+ → 3 Oxophenyloctanoyl CoA + H+ + NADH | cytosol | - | k141_126_78 | -
Acetyl CoA C acyltransferase  3 oxophenyloctanoyl CoA | 3 Oxophenyloctanoyl CoA + CoA → Acetyl-CoA + Phenyl Hexanoyl CoA Phe C160CoA | cytosol | - | k141_126_77 | -
Acyl CoA dehydrogenase  Phenylhexanoyl CoA | FAD + Phenyl Hexanoyl CoA Phe C160CoA + 2 H+ ⇌ FADH2 + Phenyl hexa 2 enoyl CoA | cytosol | - | k141_454_200 | -
3 hydroxyacyl CoA dehydratase  3 hydroxyphenylhexanoyl CoA | H2O + Phenyl hexa 2 enoyl CoA ⇌ 3 Hydroxyphenylhexanoyl CoA | cytosol | - | k141_126_78 or k141_219_154 | -
3 hydroxyacyl CoA dehydrogenase  3 oxophenyhexanoyl CoA | 3 Hydroxyphenylhexanoyl CoA + NAD+ → 3 Oxophenylhexanoyl CoA + H+ + NADH | cytosol | - | k141_126_78 | -
Acetyl CoA C acyltransferase  3 oxophenylhexanoyl CoA | 3 Oxophenylhexanoyl CoA + CoA → Acetyl-CoA + 4 Phenyl butyryl CoA Phe C4CoA | cytosol | - | k141_126_77 | -
Acyl CoA dehydrogenase  Phenylbutyryl CoA | FAD + 4 Phenyl butyryl CoA Phe C4CoA + 2 H+ ⇌ FADH2 + 4 Phenyl but 2 enoyl CoA | cytosol | - | k141_454_200 | -
3 hydroxyacyl CoA dehydratase  3 hydroxyphenylbutyryl CoA | H2O + 4 Phenyl but 2 enoyl CoA ⇌ 3 Hydroxyphenylbutanoyl CoA | cytosol | - | k141_126_78 or k141_219_154 | -
3 hydroxyacyl CoA dehydrogenase  3 oxophenybutyryl CoA | 3 Hydroxyphenylbutanoyl CoA + NAD+ → 3 Oxophenylbutanoyl CoA + H+ + NADH | cytosol | - | k141_126_78 | -
Acetyl CoA C acyltransferase  3 oxophenylbutyryl CoA | 3 Oxophenylbutanoyl CoA + CoA → Acetyl-CoA + Phenylacetyl-CoA | cytosol | - | k141_126_77 | -
Fatty acid  CoA ligase  Phenyl pentanoate transport via vectoral Co A coupling | ATP [cytosol] + CoA [cytosol] + H+ [periplasm] + 5 phenylvaleric acid [periplasm] → AMP [cytosol] + H+ [cytosol] + Diphosphate [cytosol] + Phenyl Pentanoyl CoA Phe C50CoA [cytosol] | several | - | k141_221_6 or k141_425_101 | -
Acyl CoA dehydrogenase  Phenylpentanoyl CoA | FAD + Phenyl Pentanoyl CoA Phe C50CoA + 2 H+ ⇌ FADH2 + Phenyl pent 2 enoyl CoA | cytosol | - | k141_454_200 | -
3 hydroxyacyl CoA dehydratase  3 hydroxyphenylpentanoyl CoA | H2O + Phenyl pent 2 enoyl CoA ⇌ 3 Hydroxyphenylpentanoyl CoA | cytosol | - | k141_126_78 or k141_219_154 | -
3 hydroxyacyl CoA dehydrogenase  3 oxophenypentanoyl CoA | 3 Hydroxyphenylpentanoyl CoA + NAD+ → 3 Oxophenylpentanoyl CoA + H+ + NADH | cytosol | - | k141_126_78 | -
Acetyl CoA C acyltransferase  3 oxophenylpentaoyl CoA | 3 Oxophenylpentanoyl CoA + CoA → Acetyl-CoA + 3 Phenyl propionyl CoA Phe C30 CoA | cytosol | - | k141_126_77 | -
Acyl CoA dehydrogenase  Phenylpropionyl CoA | FAD + 3 Phenyl propionyl CoA Phe C30 CoA + 2 H+ ⇌ Cinnamoyl CoA + FADH2 | cytosol | - | k141_454_200 | -
Cinnamoyl CoA Hydrolase | Cinnamoyl CoA + H2O → Trans-Cinnamate + CoA + H+ | cytosol | - | - | -
Fatty acid  CoA ligase  Phenyl hexanoate transport via vectoral Co A coupling | ATP [cytosol] + CoA [cytosol] + H+ [periplasm] + 6 Phenylhexanoic acid [periplasm] → AMP [cytosol] + H+ [cytosol] + Phenyl Hexanoyl CoA Phe C160CoA [cytosol] + Diphosphate [cytosol] | several | - | k141_221_6 or k141_425_101 | -
Fatty acid  CoA ligase  Phenyl heptanoate transport via vectoral Co A coupling | ATP [cytosol] + CoA [cytosol] + H+ [periplasm] + 7 Phenylheptanoic acid [periplasm] → AMP [cytosol] + H+ [cytosol] + Phenyl Heptanoyl CoA Phe C70CoA [cytosol] + Diphosphate [cytosol] | several | - | k141_221_6 or k141_425_101 | -
Acyl CoA dehydrogenase  Phenylheptanoyl CoA | FAD + Phenyl Heptanoyl CoA Phe C70CoA + 2 H+ ⇌ FADH2 + Phenyl hepta 2 enoyl CoA | cytosol | - | k141_454_200 | -
3 hydroxyacyl CoA dehydratase  3 hydroxyphenylheptanoyl CoA | H2O + Phenyl hepta 2 enoyl CoA ⇌ 3 Hydroxyphenylheptanoyl CoA | cytosol | - | k141_126_78 or k141_219_154 | -
3 hydroxyacyl CoA dehydrogenase  3 oxophenyheptanoyl CoA | 3 Hydroxyphenylheptanoyl CoA + NAD+ → 3 Oxophenylheptanoyl CoA + H+ + NADH | cytosol | - | k141_126_78 | -
Acetyl CoA C acyltransferase  3 oxophenylheptanoyl CoA | 3 Oxophenylheptanoyl CoA + CoA → Acetyl-CoA + Phenyl Pentanoyl CoA Phe C50CoA | cytosol | - | k141_126_77 | -
Fatty acid  CoA ligase  Phenyl octanoate transport via vectoral Co A coupling | ATP [cytosol] + CoA [cytosol] + H+ [periplasm] + 8 Phenyloctanoic acid [periplasm] → AMP [cytosol] + H+ [cytosol] + Phenyl Octanoyl CoA Phe C80CoA [cytosol] + Diphosphate [cytosol] | several | - | k141_221_6 or k141_425_101 | -
Fatty acid  CoA ligase  Phenyl nonanoate transport via vectoral Co A coupling | ATP [cytosol] + CoA [cytosol] + H+ [periplasm] + 9 Phenylnonanoic acid [periplasm] → AMP [cytosol] + H+ [cytosol] + Phenyl nonanoyl CoA Phe C90CoA [cytosol] + Diphosphate [cytosol] | several | - | k141_221_6 or k141_425_101 | -
Acyl CoA dehydrogenase  Phenylnonanoyl CoA | FAD + Phenyl nonanoyl CoA Phe C90CoA + 2 H+ ⇌ FADH2 + Phenyl nona 2 enoyl CoA | cytosol | - | k141_454_200 | -
3 hydroxyacyl CoA dehydratase  3 hydroxyphenylnonanoyl CoA | H2O + Phenyl nona 2 enoyl CoA ⇌ 3 Hydroxyphenylnonanoyl CoA | cytosol | - | k141_126_78 or k141_219_154 | -
3 hydroxyacyl CoA dehydrogenase  3 oxophenynonanoyl CoA | 3 Hydroxyphenylnonanoyl CoA + NAD+ → 3 Oxophenylnonanoyl CoA + H+ + NADH | cytosol | - | k141_126_78 | -
Acetyl CoA C acyltransferase  3 oxophenylnonanoyl CoA | 3 Oxophenylnonanoyl CoA + CoA → Acetyl-CoA + Phenyl Heptanoyl CoA Phe C70CoA | cytosol | - | k141_126_77 | -
Fatty acid  CoA ligase  6 acetylthiohexanoate transport via vectoral Co A coupling | 6 acetylthiohexanoic acid [periplasm] + ATP [cytosol] + CoA [cytosol] + H+ [periplasm] → 6 Acetylthiohexanoyl CoA [cytosol] + AMP [cytosol] + H+ [cytosol] + Diphosphate [cytosol] | several | - | k141_221_6 or k141_425_101 | -
Acyl CoA dehydrogenase  6 acetylthiohexanoyl CoA | 6 Acetylthiohexanoyl CoA + FAD + 2 H+ ⇌ 6 acetylthiohex 2 enoyl CoA + FADH2 | cytosol | - | k141_454_200 | -
3 hydroxyacyl CoA dehydratase  3 hydroxy 6 acetylthiohexanoyl CoA | 6 acetylthiohex 2 enoyl CoA + H2O ⇌ 3 Hydroxy 6 acetylthiohexanoyl CoA | cytosol | - | k141_126_78 or k141_219_154 | -
3 hydroxyacyl CoA dehydrogenase  3 oxo 6acetylthiohexanoyl CoA | 3 Hydroxy 6 acetylthiohexanoyl CoA + NAD+ → 3 Oxo 6 acetylthiohexanoyl CoA + H+ + NADH | cytosol | - | k141_126_78 or k141_485_4 | -
Acetyl CoA C acyltransferase  3 oxo 6 acetylthiohexanoyl CoA | 3 Oxo 6 acetylthiohexanoyl CoA + CoA → 4 Acetylthiobutanoyl CoA + Acetyl-CoA | cytosol | - | k141_126_77 or k141_147_152 | -
Acyl CoA dehydrogenase  4 acetylthiobutanoyl CoA | 4 Acetylthiobutanoyl CoA + FAD + 2 H+ ⇌ 4 acetylthiobut 2 enoyl CoA + FADH2 | cytosol | - | k141_454_200 | -
3 hydroxyacyl CoA dehydratase  3 hydroxy 4 acetylthiobutanoyl CoA | 4 acetylthiobut 2 enoyl CoA + H2O ⇌ 3 Hydroxy 4 acetylthiobutanyl CoA | cytosol | - | k141_126_78 or k141_219_154 | -
3 hydroxyacyl CoA dehydrogenase  3 oxo  11Z  octadecenyl CoA | 3 hydroxy 11Z octadecenyl CoA + NAD+ → 3 oxo 11Z octadecenyl CoA + H+ + NADH | cytosol | - | k141_126_78 or k141_485_4 | -
Acetyl CoA C acyltransferase  cis hexadec 9 enoyl CoA | 3 oxo 11Z octadecenyl CoA + CoA → Acetyl-CoA + Hexadecenoyl-CoA (n-C16:1CoA) | cytosol | - | k141_126_77 or k141_147_152 | -
3 hydroxyacyl CoA dehydrogenase  3 oxo  9Z  hexadecenyl CoA | S 3 hydroxy 9Z hexadecenyl CoA + NAD+ → 3 oxo 9Z hexadecenyl CoA + H+ + NADH | cytosol | - | k141_126_78 or k141_485_4 | -
Acetyl CoA C acyltransferase  cis tetradec 7 enoyl CoA | 3 oxo 9Z hexadecenyl CoA + CoA → Acetyl-CoA + Tetradecenoyl-CoA (n-C14:1CoA) | cytosol | - | k141_126_77 or k141_147_152 | -
3 hydroxyacyl CoA dehydrogenase  3 oxo  7Z  tetradecenyl CoA | S 3 hydroxy 7Z tetradecenyl CoA + NAD+ → 3 oxo 7Z tetradecenyl CoA + H+ + NADH | cytosol | - | k141_126_78 or k141_485_4 | -
Acetyl CoA C acyltransferase  cis dodedec 5 enoyl CoA  C121d5 | 3 oxo 7Z tetradecenyl CoA + CoA → Acetyl-CoA + Cis dodedec 5 enoyl CoA | cytosol | - | k141_126_77 or k141_147_152 | -
3 hydroxyacyl CoA dehydrogenase  3 oxo  5Z  dodedecenyl CoA | S 3 hydroxy 5Z dodedecenyl CoA + NAD+ → 3 oxo 5Z dodedecenyl CoA + H+ + NADH | cytosol | - | k141_126_78 or k141_485_4 | -
Acetyl CoA C acyltransferase  cis dec 3 enoyl CoA  C101d3 | 3 oxo 5Z dodedecenyl CoA + CoA → Acetyl-CoA + 1-decanoyl-CoA | cytosol | - | k141_126_77 or k141_147_152 | -
Decenyl coa cis trans isomerization  cis dec 3 enoyl CoA | 1-decanoyl-CoA → Trans-Dec-2-enoyl-CoA + H+ | cytosol | - | k141_126_78 | -
3 hydroxyacyl CoA dehydrogenase  3 oxo  9Z  octadecenyl CoA | S 3 hydroxy 9Z octadecenyl CoA + NAD+ → 3 oxo 9Z octadecenyl CoA + H+ + NADH | cytosol | - | k141_126_78 or k141_485_4 | -
Acetyl CoA C acyltransferase  cis hexadec 7 enoyl CoA | 3 oxo 9Z octadecenyl CoA + CoA → Acetyl-CoA + Cis hexadec 7 enoyl CoA | cytosol | - | k141_126_77 or k141_147_152 | -
3 hydroxyacyl CoA dehydrogenase  3 oxo  7Z  hexadecenyl CoA | S 3 hydroxy 7Z hexadecenyl CoA + NAD+ → 3 oxo 7Z hexadecenyl CoA + H+ + NADH | cytosol | - | k141_126_78 or k141_485_4 | -
Acetyl CoA C acyltransferase  cis tetradec 5 enoyl CoA | 3 oxo 7Z hexadecenyl CoA + CoA → Acetyl-CoA + Cis tetradec 5 enoyl CoATetradecenoyl CoA n C141d5CoA | cytosol | - | k141_126_77 or k141_147_152 | -
3 hydroxyacyl CoA dehydrogenase  3 oxo  5Z  tetradecenyl CoA | 3-hydroxy-(5Z)-dodecenoyl-CoA + NAD+ → 3 oxo 5Z tetradecenyl CoA + H+ + NADH | cytosol | - | k141_126_78 or k141_485_4 | -
Acetyl CoA C acyltransferase  cis dodedec 3 enoyl CoA  C121d3 | 3 oxo 5Z tetradecenyl CoA + CoA → Acetyl-CoA + Cis dodedec 3 enoyl CoAdodedecenoyl CoA n C121d3CoA | cytosol | - | k141_126_77 or k141_147_152 | -
Dodecenyl coa cis trans isomerization  cis dodec 3 enoyl CoA | Cis dodedec 3 enoyl CoAdodedecenoyl CoA n C121d3CoA → Trans-Dodec-2-enoyl-CoA | cytosol | - | k141_126_78 | -
3 hydroxyacyl CoA dehydrogenase  3 oxo  6Z  octadecenyl CoA | S 3 hydroxy 6Z octadecenyl CoA + NAD+ → 3 oxo 6Z octadecenyl CoA + H+ + NADH | cytosol | - | k141_126_78 or k141_485_4 | -
Acetyl CoA C acyltransferase  cis hexadec 4 enoyl CoA | 3 oxo 6Z octadecenyl CoA + CoA → Acetyl-CoA + Cis hexadec 4 enoyl CoA | cytosol | - | k141_126_77 or k141_147_152 | -
3 hydroxyacyl CoA dehydrogenase  3 oxo  4Z  hexadecenyl CoA | S 3 hydroxy 4Z hexadecenyl CoA + NAD+ → 3 oxo 4Z hexadecenyl CoA + H+ + NADH | cytosol | - | k141_126_78 or k141_485_4 | -
Acetyl CoA C acyltransferase  cis tetradec 2 enoyl CoA | 3 oxo 4Z hexadecenyl CoA + CoA → Acetyl-CoA + Cis tetradec 2 enoyl CoATetradecenoyl CoA n C141 2Z CoA | cytosol | - | k141_126_77 or k141_147_152 | -
Cis trans enoyl CoA isomerase  cis tetradec 2 enoyl CoA | Cis tetradec 2 enoyl CoATetradecenoyl CoA n C141 2Z CoA ⇌ Trans-Tetradec-2-enoyl-CoA | cytosol | - | - | -
3 hydroxyacyl CoA dehydrogenase  3 oxo  9Z 12Z  octadec dienyl CoA | S 3 hydroxy 9Z 12Z octadecedienyl CoA + NAD+ → 3 oxo 9Z 12Z octadec dienyl CoA + H+ + NADH | cytosol | - | k141_126_78 or k141_485_4 | -
Acetyl CoA C acyltransferase  cis cis hexadec 7 10 dienoyl CoA | 3 oxo 9Z 12Z octadec dienyl CoA + CoA → Acetyl-CoA + Cis cis hexadec 7 10 dienoyl CoA | cytosol | - | k141_126_77 or k141_147_152 | -
3 hydroxyacyl CoA dehydrogenase  3 oxo  7Z 10Z  hexadec dienyl CoA | 3-hydroxy-(7Z,10Z)-hexadecadienoyl-CoA + NAD+ → 3-oxo-(7Z,10Z)-hexadecadienoyl-CoA + H+ + NADH | cytosol | - | k141_126_78 or k141_485_4 | -
Acetyl CoA C acyltransferase  cis cis tetradec 5 8 dienoyl CoA | 3-oxo-(7Z,10Z)-hexadecadienoyl-CoA + CoA → Acetyl-CoA + Cis cis tetradec 5 8 dienoyl CoA | cytosol | - | k141_126_77 or k141_147_152 | -
3 hydroxyacyl CoA dehydrogenase  3 oxo  5Z 8Z  tetradec dienyl CoA | S 3 hydroxy 5Z 8Z tetradecedienyl CoA + NAD+ → 3 oxo 5Z 8Z tetradec dienyl CoA + H+ + NADH | cytosol | - | k141_126_78 or k141_485_4 | -
Acetyl CoA C acyltransferase  cis cis dodedec 3 6 dienoyl CoA | 3 oxo 5Z 8Z tetradec dienyl CoA + CoA → Acetyl-CoA + Cis cis dodedec 3 6 dienoyl CoA | cytosol | - | k141_126_77 or k141_147_152 | -
Cis trans isomerization  cis trans isomerization  3Z 6Z dodec dienoyl CoA | Cis cis dodedec 3 6 dienoyl CoA → Trans cis dodedec 2 6 dienoyl CoA | cytosol | - | k141_126_78 | -
3 hydroxyacyl CoA dehydrogenase  3 oxo  6Z  dodedecenyl CoA | S 3 hydroxy 6Z dodedecenyl CoA + NAD+ → 3 oxo 6Z dodedecenyl CoA + H+ + NADH | cytosol | - | k141_126_78 or k141_485_4 | -
Acetyl CoA C acyltransferase  4 cis decenoyl CoA | 3 oxo 6Z dodedecenyl CoA + CoA → Acetyl-CoA + 4 cis decenoyl CoA | cytosol | - | k141_126_77 or k141_147_152 | -
3 hydroxyacyl CoA dehydrogenase  3 oxo  4Z  decenyl CoA | 3 Hydroxy 4Z decenoyl CoA + NAD+ → 3 oxo 4Z decenoyl CoA + H+ + NADH | cytosol | - | k141_126_78 or k141_485_4 | -

Subsystem: Fatty Acid Metabolism